Organism: Bos taurus
Category: Metabolic

Description
A triglyceride (TG, triacylglycerol, TAG, or triacylglyceride) is an ester derived from glycerol and three fatty acids. Triglycerides are the main constituents of body fat in humans and other animals, as well as vegetable fat. They are also present in the blood to enable the bidirectional transference of adipose fat and blood glucose from the liver, and are a major component of human skin oils (Wikipedia). De novo biosynthesis of triglycerides is also known as the phosphatidic acid pathway, and it is mainly associated with the liver and adipose tissue. All membrane-localized enzymes are coloured dark green in the image. First, dihydroxyacetone phosphate (or glycerone phosphate) from glycolysis is used by the cytosolic enzyme glycerol-3-phosphate dehydrogenase [NAD(+)] to synthesize sn-glycerol 3-phosphate. Second, the mitochondrial outer membrane enzyme glycerol-3-phosphate acyltransferase esterifies an acyl-group to the sn-1 position of sn-glycerol 3-phosphate to form 1-acyl-sn-glycerol 3-phosphate (lysophosphatidic acid or LPA). The next three steps are localized to the endoplasmic reticulum membrane. The enzyme 1-acyl-sn-glycerol-3-phosphate acyltransferase converts LPA into phosphatidic acid (1,2-diacyl-sn-glycerol 3-phosphate) by esterifying an acyl-group to the sn-2 position of the glycerol backbone. Next, magnesium-dependent phosphatidate phosphatase catalyzes the conversion of phosphatidic acid into diacylglycerol. Last, the enzyme diacylglycerol O-acyltransferase synthesizes triacylglycerol from diacylglycerol and a fatty acyl-CoA.

Reactions and transport
1. NADH + Dihydroxyacetone phosphate + Hydrogen Ion => NAD + Glycerol 3-phosphate; catalyst: Glycerol-3-phosphate dehydrogenase [NAD(+)], cytoplasmic (GPD1)
2. Pentadecanoyl-CoA + Glycerol 3-phosphate => Coenzyme A + LPA(15:0/0:0); catalyst: Dihydroxyacetone phosphate acyltransferase (GNPAT)
3. Transport: LPA(15:0/0:0) [Mitochondrial Outer Membrane] => LPA(15:0/0:0) [Endoplasmic Reticulum Membrane]
4. LPA(15:0/0:0) + Eicosadienoyl-CoA => Coenzyme A + PA(15:0/20:2(11Z,14Z)); catalyst: 1-acyl-sn-glycerol-3-phosphate acyltransferase alpha (AGPAT1)
5. Water + PA(15:0/20:2(11Z,14Z)) => DG(15:0/20:2(11Z,14Z)/0:0) + Phosphate; catalyst: Lipin 1 (LPIN1)
6. Osbondoyl-CoA + DG(15:0/20:2(11Z,14Z)/0:0) => Coenzyme A + TG(15:0/20:2(11Z,14Z)/22:5(4Z,7Z,10Z,13Z,16Z)); catalyst: Diacylglycerol O-acyltransferase 1 (DGAT1)

Linked pathways
Glycolysis via Dihydroxyacetone phosphate

Proteins
Glycerol-3-phosphate dehydrogenase [NAD(+)], cytoplasmic (GPD1, Q5EA88); Dihydroxyacetone phosphate acyltransferase (GNPAT, A4IF87); Lipin 1 (LPIN1, E1BPE8); Diacylglycerol O-acyltransferase 1 (DGAT1, Q8MK44); 1-acyl-sn-glycerol-3-phosphate acyltransferase alpha (AGPAT1, Q95JH2)

Metabolites
Coenzyme A; DG(15:0/20:2(11Z,14Z)/0:0); Dihydroxyacetone phosphate; Eicosadienoyl-CoA; Glycerol 3-phosphate; Hydrogen Ion; LPA(15:0/0:0); NAD; NADH; Osbondoyl-CoA; PA(15:0/20:2(11Z,14Z)); Pentadecanoyl-CoA; Phosphate; TG(15:0/20:2(11Z,14Z)/22:5(4Z,7Z,10Z,13Z,16Z)); Water

Pathway: De Novo Triacylglycerol Biosynthesis TG(15:0/20:2(11Z,14Z)/22:5(4Z,7Z,10Z,13Z,16Z)) (SMP0073761, PW074777)